Path2Models BMID000000140954: Tyrosine metabolism
Organism: Anaplasma marginale (strain Florida)
4 reactions and 2 genes.
The model assigns no subsystems; reactions are grouped by the KEGG pathway of their KEGG reaction, so a group may be only a fragment of its pathway. Arrows are two-way because the pipeline did not curate directions.

1. L-tyrosine:2-oxoglutarate aminotransferase, EC 2.6.1.1, 2.6.1.5, 2.6.1.57, 2.6.1.9
   2-oxoglutarate + L-tyrosine zwitterion ⇌ 3-(4-hydroxyphenyl)pyruvate + L-glutamate  (intracellular)
   Genes: AMF_RS06970 [AMF_382]

2. L-Tyrosine:oxygen oxidoreductase (deaminating), EC 1.4.3.2
   H(+) + H2O + dioxygen + L-tyrosine zwitterion ⇌ H(+) + NH4(+) + 3-(4-hydroxyphenyl)pyruvate + hydrogen peroxide  (intracellular)
   Genes: AMF_RS06970 [AMF_382]

3. L-tyrosine:pyruvate aminotransferase, EC 2.6.1.58
   pyruvate + L-tyrosine zwitterion ⇌ 3-(4-hydroxyphenyl)pyruvate + L-alanine zwitterion  (intracellular)
   Genes: AMF_RS06970 [AMF_382]

4. R03943, EC 2.1.1.-
   H(+) + S-adenosyl-L-homocysteine + Hordenine ⇌ S-adenosyl-L-methionine + N-methyltyraminium  (intracellular)
   Genes: AMF_RS06905 [AMF_370]